Cardiolipin Biosynthesis CL(13:0/16:0/a-21:0/25:0) (SMP0269519)

Organism: Mus musculus
Category: Metabolite Pathway / Metabolic

Summary
Cardiolipin (CL) is an important component of the inner mitochondrial membrane where it constitutes about 20% of the total lipid composition. It is essential for the optimal function of numerous enzymes that are involved in mitochondrial energy metabolism (Wikipedia). Cardiolipin biosynthesis occurs mainly in the mitochondria, but there also exists an alternative synthesis route for CDP-diacylglycerol that takes place in the endoplasmic reticulum. This second route may supplement this pathway. All membrane-localized enzymes are coloured dark green in the image. First, dihydroxyacetone phosphate (or glycerone phosphate) from glycolysis is used by the cytosolic enzyme glycerol-3-phosphate dehydrogenase [NAD(+)] to synthesize sn-glycerol 3-phosphate. Second, the mitochondrial outer membrane enzyme glycerol-3-phosphate acyltransferase esterifies an acyl-group to the sn-1 position of sn-glycerol 3-phosphate to form 1-acyl-sn-glycerol 3-phosphate (lysophosphatidic acid or LPA). Third, the enzyme 1-acyl-sn-glycerol-3-phosphate acyltransferase converts LPA into phosphatidic acid (PA or 1,2-diacyl-sn-glycerol 3-phosphate) by esterifying an acyl-group to the sn-2 position of the glycerol backbone. PA is then transferred to the inner mitochondrial membrane to continue cardiolipin synthesis. Fourth, magnesium-dependent phosphatidate cytidylyltransferase catalyzes the conversion of PA into CDP-diacylglycerol. Fifth, CDP-diacylglycerol--glycerol-3-phosphate 3-phosphatidyltransferase synthesizes phosphatidylglycerophosphate (PGP). Sixth, phosphatidylglycerophosphatase and protein-tyrosine phosphatase dephosphorylates PGP to form phosphatidylglycerol (PG). Last, cardiolipin synthase catalyzes the synthesis of cardiolipin by transferring a phosphatidyl group from a second CDP-diacylglycerol to PG. It requires a divalent metal cation cofactor.

References
PMID 3027100, PMID 3755721, PMID 3015943, PMID 1721057, PMID 16682971, PMID 16141072